AGORA2 Staphylococcus aureus M1044: Vitamin B2 metabolism
Organism: Staphylococcus aureus M1044
14 reactions and 13 genes.

reaction | equation | compartment | EC | gene rule | PMID
DB4PS: 3,4-Dihydroxy-2-butanone-4-phosphate synthase | D-ribulose 5-phosphate(2-) → 3,4-dihydroxy-2-butanone 4-phosphate + Formate + H+ | cytosol | 4.1.99.12 | 1169260.3.1734_6.peg | -
RBFSa: riboflavin synthase | 4-(1-D-Ribitylamino)-5-aminouracil + 3,4-dihydroxy-2-butanone 4-phosphate → 6,7-Dimethyl-8-(1-D-ribityl)lumazine + 2 H2O + phosphate | cytosol | 2.5.1.9 | 1169260.3.1733_8.peg | -
RBFSb: riboflavin synthase | 2 6,7-Dimethyl-8-(1-D-ribityl)lumazine → 4-(1-D-Ribitylamino)-5-aminouracil + Riboflavin | cytosol | 2.5.1.9 | 1169260.3.1735_10.peg | -
RBFK: Riboflavin Kinase | ATP + Riboflavin → ADP + FMN + H+ | cytosol | 2.7.1.26 | 1169260.3.1184_17_19.peg | -
FMNAT: FMN Adenylyltransferase | ATP + FMN + H+ → FAD + Diphosphate | cytosol | 2.7.7.2 | 1169260.3.1184_17_19.peg | -
FMNRx: FMN reductase | FMN + H+ + NADH → Reduced FMN + NAD+ | cytosol | 1.5.1.29 | WUU_RS09150 | -
DHPPDA2: diaminohydroxyphosphoribosylaminopryrimidine deaminase (25drapp) | 2,5-Diamino-6-(ribosylamino)-4-(3H)-pyrimidinone 5-phosphate + H2O + H+ → 5-Amino-6-(5-phosphoribosylamino)uracil + Ammonium | cytosol | 3.5.4.26 | 1169260.3.1736_2_5.peg | -
APRAUR: 5-amino-6-(5-phosphoribosylamino)uracil reductase | 5-Amino-6-(5-phosphoribosylamino)uracil + H+ + NADPH → 5-Amino-6-(5-phosphoribitylamino)uracil + NADP+ | cytosol | 1.1.1.193 | 1169260.3.1736_2_5.peg | -
PMDPHT: pyrimidine phosphatase | 5-Amino-6-(5-phosphoribitylamino)uracil + H2O → 4-(1-D-Ribitylamino)-5-aminouracil + phosphate | cytosol | 3.1.3.- | 1169260.3.847.peg | -
FERO: Ferroxidase | 4 Fe2+ + 4 H+ + O2 → 4 Fe3+ + 2 H2O | cytosol | 1.16.3.1 | WUU_RS05405 | -
GTPCII: GTP cyclohydrolase II | GTP + 3 H2O → 2,5-Diamino-6-hydroxy-4-(5-phosphoribosylamino)-pyrimidine + Formate + 2 H+ + Diphosphate | cytosol | 3.5.4.25 | 1169260.3.1734_6.peg | -
DHPPDA: diaminohydroxyphosphoribosylaminopyrimidine deaminase | 2,5-Diamino-6-hydroxy-4-(5-phosphoribosylamino)-pyrimidine + H2O + H+ → 5-Amino-6-(5-phosphoribosylamino)uracil + Ammonium | cytosol | 3.5.4.26 | WUU_RS16345 and WUU_RS16345 | -
GTPDPK: GTP diphosphokinase | ATP + GTP → AMP + Guanosine 3-diphosphate 5-triphosphate + H+ | cytosol | 2.7.6.5 | WUU_RS15695 or (WUU_RS12145 or WUU_RS07185) | -
NTD5_a: 5-Nucleotidase (dTMP) | H2O + NMN → phosphate + N-Ribosylnicotinamide | cytosol | 3.1.3.35, 3.1.3.5, 3.1.3.89 | WUU_RS08315 | -

Genes: 1169260.3.1736_2_5.peg, 1169260.3.1734_6.peg, WUU_RS16345, WUU_RS05405, 1169260.3.1184_17_19.peg, WUU_RS09150, WUU_RS15695, WUU_RS12145, WUU_RS07185, WUU_RS08315, 1169260.3.847.peg, 1169260.3.1733_8.peg, 1169260.3.1735_10.peg